Pentose phosphate pathway in Bacteroides sp. UBA7116 & UBA7052 (metagenomic species pangenome msp_0438)
Subsystem of Gut microbiome atlas model msp_0438, a genome-scale metabolic model of Bacteroides sp. UBA7116 & UBA7052 (metagenomic species pangenome msp_0438). It holds 18 reactions.
The model file names no subsystems; reactions are grouped by the subsystem or pathway that their identifiers have in BiGG, VMH, KEGG or MetaCyc, so a group may be only a fragment of its pathway.

reaction | equation | compartment | EC | gene rule | PMID
rxn00772: ATP:D-ribose 5-phosphotransferase | ATP + D-Ribose → ADP + ribose-5-phosphate | cytosol | 2.7.1.15 | - | -
rxn00770: ATP:D-ribose-5-phosphate pyrophosphotransferase | ATP + ribose-5-phosphate → AMP + PRPP | cytosol | 2.7.6.1 | - | -
rxn00777: D-Ribose-5-phosphate ketol-isomerase | ribose-5-phosphate ⇌ D-Ribulose5-phosphate | cytosol | 5.3.1.6 | - | -
rxn01115: 6-Phospho-D-gluconate:NADP+ 2-oxidoreductase (decarboxylating) | NADP + 6-Phospho-D-gluconate ⇌ NADPH + CO2 + D-Ribulose5-phosphate | cytosol | 1.1.1.44 | - | -
rxn01116: D-Ribulose-5-phosphate 3-epimerase | D-Ribulose5-phosphate ⇌ D-Xylulose5-phosphate | cytosol | 5.1.3.1 | - | -
rxn03643: D-arabino-3-Hexulose 6-phosphate formaldehyde-lyase | Formaldehyde + D-Ribulose5-phosphate → D-arabino-6-Phospho-hex-3-ulose | cytosol | 4.1.2.- | - | -
rxn00778: D-Ribose 1,5-phosphomutase | Ribose 1-phosphate ⇌ ribose-5-phosphate | cytosol | 5.4.2.2, 5.4.2.7 | - | -
rxn00784: 2-Deoxy-D-ribose-5-phosphate acetaldehyde-lyase | deoxyribose-5-phosphate ⇌ Acetaldehyde + Glyceraldehyde3-phosphate | cytosol | 4.1.2.4 | - | -
rxn01200: Sedoheptulose-7-phosphate:D-glyceraldehyde-3-phosphate | Glyceraldehyde3-phosphate + Sedoheptulose7-phosphate → ribose-5-phosphate + D-Xylulose5-phosphate | cytosol | 2.2.1.1 | - | -
rxn03884: 2-dehydro-3-deoxy-D-gluconate-6-phosphate | 2-Keto-3-deoxy-6-phosphogluconate ⇌ Pyruvate + Glyceraldehyde3-phosphate | cytosol | 4.1.2.14 | - | -
rxn01108: beta-D-Glucose:NAD+ 1-oxoreductase | NAD + beta-D-Glucose ⇌ NADH + H+ + Gluconolactone | cytosol | 1.1.1.47 | - | -
rxn01107: D-Glucono-1,5-lactone lactonohydrolase | H2O + Gluconolactone → H+ + GLCN | cytosol | 3.1.1.17 | - | -
rxn01109: beta-D-Glucose:NADP+ 1-oxoreductase | NADP + beta-D-Glucose ⇌ NADPH + H+ + Gluconolactone | cytosol | 1.1.1.47 | - | -
rxn01123: ATP:2-dehydro-3-deoxy-D-gluconate 6-phosphotransferase | ATP + 2-keto-3-deoxygluconate → ADP + 2-Keto-3-deoxy-6-phosphogluconate | cytosol | 2.7.1.45 | - | -
rxn01975: beta-D-Glucose-6-phosphate:NADP+ 1-oxoreductase | NADP + beta-D-Glucose 6-phosphate ⇌ NADPH + H+ + 6-phospho-D-glucono-1-5-lactone | cytosol | 1.1.1.49 | - | -
rxn01476: 6-Phospho-D-glucono-1,5-lactone lactonohydrolase | H2O + 6-phospho-D-glucono-1-5-lactone → H+ + 6-Phospho-D-gluconate | cytosol | 3.1.1.31 | - | -
rxn01987: Deoxyribokinase | ADP + deoxyribose-5-phosphate ⇌ ATP + Thyminose | cytosol | 2.7.1.15 | - | -
rxn14108: glyceraldehyde ferredoxin oxidoreductase | H2O + D-Glyceraldehyde + Oxidizedferredoxin ⇌ H+ + Glycerate + Reducedferredoxin | cytosol | 1.2.7.5 | - | -